Oxalate metabolism in Salmonella enterica subsp enterica serovar Newport str CVM 22425
Subsystem of AGORA2 Salmonella enterica subsp enterica serovar Newport str CVM 22425, a genome-scale metabolic model of Salmonella enterica subsp enterica serovar Newport str CVM 22425, version 2.01. It holds 3 reactions and 3 genes.

1. Oxalate carboxy-lyase
   H+ + oxalate(2-) ⇌ CO2 + Formate  (cytosol)
   Genes: WP_001669189.1

2. Oxalate:CoA ligase (AMP-forming), EC 6.2.1.8
   ATP + CoA + H+ + oxalate(2-) ⇌ AMP + oxalyl-CoA + Diphosphate  (cytosol)
   Genes: SEEN425_RS10265

3. Oxalyl-CoA:L-2,3-diaminopropanoate N3-oxalyltransferase
   L-2,3-Diaminopropanoate + oxalyl-CoA ⇌ L-alpha-Amino-beta-oxalylaminopropionic acid + CoA + H+  (cytosol)
   Genes: WP_000099858.1

Genes: WP_000099858.1, WP_001669189.1, SEEN425_RS10265